One subsystem of BH (cumbof/muODE), a genome-scale metabolic model of an organism or community that the file does not name: 18 reactions and 12 genes.

1. Phenyllactate:NAD+ oxidoreductase, EC 1.1.1.110
   NAD + PLCT <-> H+ + NADH + Phenylpyruvate  (cytosol)
   Genes: CP136423_1_1924

2. L-Phenylalanine:2-oxoglutarate aminotransferase, EC 2.6.1.1, 2.6.1.57, 2.6.1.27
   2-Oxoglutarate + L-Phenylalanine <-> L-Glutamate + Phenylpyruvate  (cytosol)
   Genes: CP136423_1_1343 or CP136423_1_1814 or CP136423_1_191 or CP136423_1_2643 or CP136423_1_3022 or CP136423_1_324 or CP136423_1_363 or CP136423_1_493 or CP136423_1_752 or CP136423_1_846 or CP136423_1_990

3. L-Aspartate:2-oxoglutarate aminotransferase, EC 2.6.1.1, 2.6.1.57, 2.6.1.27
   2-Oxoglutarate + L-Aspartate <-> L-Glutamate + Oxaloacetate  (cytosol)
   Genes: CP136423_1_1343 or CP136423_1_1814 or CP136423_1_191 or CP136423_1_2643 or CP136423_1_3022 or CP136423_1_324 or CP136423_1_363 or CP136423_1_493 or CP136423_1_752 or CP136423_1_846 or CP136423_1_990

4. L-Tryptophan:2-oxoglutarate aminotransferase, EC 2.6.1.1, 2.6.1.57, 2.6.1.27
   2-Oxoglutarate + L-Tryptophan <-> L-Glutamate + Indolepyruvate  (cytosol)
   Genes: CP136423_1_1343 or CP136423_1_1814 or CP136423_1_191 or CP136423_1_2643 or CP136423_1_3022 or CP136423_1_324 or CP136423_1_363 or CP136423_1_493 or CP136423_1_752 or CP136423_1_846 or CP136423_1_990

5. L-Tyrosine:2-oxoglutarate aminotransferase, EC 2.6.1.1, 2.6.1.57, 2.6.1.27
   2-Oxoglutarate + L-Tyrosine <-> L-Glutamate + p-hydroxyphenylpyruvate  (cytosol)
   Genes: CP136423_1_1343 or CP136423_1_1814 or CP136423_1_191 or CP136423_1_2643 or CP136423_1_3022 or CP136423_1_324 or CP136423_1_363 or CP136423_1_493 or CP136423_1_752 or CP136423_1_846 or CP136423_1_990

6. L-Cysteine:2-oxoglutarate aminotransferase, EC 2.6.1.1, 2.6.1.57, 2.6.1.27
   2-Oxoglutarate + L-Cysteine <-> L-Glutamate + Mercaptopyruvate  (cytosol)
   Genes: CP136423_1_1343 or CP136423_1_1814 or CP136423_1_191 or CP136423_1_2643 or CP136423_1_3022 or CP136423_1_324 or CP136423_1_363 or CP136423_1_493 or CP136423_1_752 or CP136423_1_846 or CP136423_1_990

7. L-Cysteate:2-oxoglutarate aminotransferase, EC 2.6.1.1, 2.6.1.57, 2.6.1.27
   2-Oxoglutarate + L-Cysteate <-> L-Glutamate + 3-Sulfopyruvate  (cytosol)
   Genes: CP136423_1_1343 or CP136423_1_1814 or CP136423_1_191 or CP136423_1_2643 or CP136423_1_3022 or CP136423_1_324 or CP136423_1_363 or CP136423_1_493 or CP136423_1_752 or CP136423_1_846 or CP136423_1_990

8. 3-Sulfino-L-alanine:2-oxoglutarate aminotransferase, EC 2.6.1.1, 2.6.1.57, 2.6.1.27
   2-Oxoglutarate + 3-Sulfinoalanine <-> L-Glutamate + 3-Sulfinopyruvate  (cytosol)
   Genes: CP136423_1_1343 or CP136423_1_1814 or CP136423_1_191 or CP136423_1_2643 or CP136423_1_3022 or CP136423_1_324 or CP136423_1_363 or CP136423_1_493 or CP136423_1_752 or CP136423_1_846 or CP136423_1_990

9. 5-Hydroxy-L-tryptophan:2-oxoglutarate aminotransferase, EC 2.6.1.1, 2.6.1.57, 2.6.1.27
   2-Oxoglutarate + 5-Hydroxy-L-tryptophan <-> L-Glutamate + 5-Hydroxyindolepyruvate  (cytosol)
   Genes: CP136423_1_1343 or CP136423_1_1814 or CP136423_1_191 or CP136423_1_2643 or CP136423_1_3022 or CP136423_1_324 or CP136423_1_363 or CP136423_1_493 or CP136423_1_752 or CP136423_1_846 or CP136423_1_990

10. 2-keto-4-methylthiobutyrate transamination, EC 2.6.1.1, 2.6.1.57, 2.6.1.27
   L-Glutamate + 4-methylthio 2-oxobutyrate <-> 2-Oxoglutarate + L-Methionine  (cytosol)
   Genes: CP136423_1_1343 or CP136423_1_1814 or CP136423_1_191 or CP136423_1_2643 or CP136423_1_3022 or CP136423_1_324 or CP136423_1_363 or CP136423_1_493 or CP136423_1_752 or CP136423_1_846 or CP136423_1_990

11. L-erythro-4-Hydroxyglutamate:2-oxoglutarate aminotransferase, EC 2.6.1.1, 2.6.1.57, 2.6.1.27
   2-Oxoglutarate + (2S,4R)-2-amino-4-hydroxypentanedioate <-> L-Glutamate + (2R)-2-hydroxy-4-oxopentanedioate  (cytosol)
   Genes: CP136423_1_1343 or CP136423_1_1814 or CP136423_1_191 or CP136423_1_2643 or CP136423_1_3022 or CP136423_1_324 or CP136423_1_363 or CP136423_1_493 or CP136423_1_752 or CP136423_1_846 or CP136423_1_990

12. 4-hydroxyphenyllactate:NAD+ oxidoreductase, EC 1.1.1.110
   NAD + HPL <-> H+ + NADH + p-hydroxyphenylpyruvate  (cytosol)
   Genes: CP136423_1_1924

13. (R)-3-(4-hydroxyphenyl)lactate:NAD+ 2-oxidoreductase, EC 1.1.1.110
   NAD + (R)-3-(4-Hydroxyphenyl)lactate <-> H+ + NADH + p-hydroxyphenylpyruvate  (cytosol)
   Genes: CP136423_1_1924

14. 4-Hydroxyphenyllactate:NADP+ oxidoreductase, EC 1.1.1.110
   NADP + HPL <-> H+ + NADPH + p-hydroxyphenylpyruvate  (cytosol)
   Genes: CP136423_1_1924

15. (R)-3-(4-hydroxyphenyl)lactate:NADP+ 2-oxidoreductase, EC 1.1.1.110
   NADP + (R)-3-(4-Hydroxyphenyl)lactate <-> H+ + NADPH + p-hydroxyphenylpyruvate  (cytosol)
   Genes: CP136423_1_1924

16. Indolelactate:NAD+ oxidoreductase, EC 1.1.1.110
   NAD + Indolelactate <-> H+ + NADH + Indolepyruvate  (cytosol)
   Genes: CP136423_1_1924

17. L-arogenate:2-oxoglutarate aminotransferase, EC 2.6.1.1, 2.6.1.57, 2.6.1.27
   Oxaloacetate + Pretyrosine <-> L-Aspartate + Prephenate  (cytosol)
   Genes: CP136423_1_1343 or CP136423_1_1814 or CP136423_1_191 or CP136423_1_2643 or CP136423_1_3022 or CP136423_1_324 or CP136423_1_363 or CP136423_1_493 or CP136423_1_752 or CP136423_1_846 or CP136423_1_990

18. Phenyllactate:NADP+ oxidoreductase, EC 1.1.1.110
   NADP + PLCT <-> H+ + NADPH + Phenylpyruvate  (cytosol)
   Genes: CP136423_1_1924

Subsystem: L-phenylalanine degradation VI (Stickland reaction)